One subsystem of Generated from BioCyc Pathway/Genome Database (SystemsBioinformatics/pub-data), a genome-scale metabolic model of Lactiplantibacillus plantarum WCFS1: 4 reactions and 2 genes.

- preQ0 + 2 NADPH + 3 H+ -> preQ1 + 2 NADP+ in the CCO-CYTOSOL. queuine:NADP+ oxidoreductase (EC 1.7.1.13), no gene assigned. BIOCYC: RXN0-4022
- a guanine34 in tRNA + preQ1 -> a 7-aminomethyl-7-deazaguanosine34 in tRNA + guanine in the CCO-CYTOSOL. Q-insertase (EC 2.4.2.29), encoded by lp_2282. BIOCYC: RXN0-1321
- a 7-aminomethyl-7-deazaguanosine34 in tRNA + S-adenosyl-L-methionine -> an epoxyqueuosine34 in tRNA + adenine + L-methionine + H+ in the CCO-CYTOSOL. S-adenosylmethionine:tRNA ribosyltransferase-isomerase (EC 2.4.99.17), encoded by lp_2285. BIOCYC: RXN0-1342
- an epoxyqueuosine34 in tRNA + a reduced electron acceptor -> a queuosine34 in tRNA + an oxidized electron acceptor + H2O in the CCO-CYTOSOL. RXN-12104 (EC 1.17.99.6), no gene assigned. BIOCYC: RXN-12104

Subsystem: queuosine biosynthesis